One subsystem of Model Exported from COBRA Toolbox (emilpaulitz/PCM), a genome-scale metabolic model of Arabidopsis thaliana: 16 reactions and 2 genes.

1. monogalactosyldiacylglycerol synthase, EC 2.4.1.46
   UDP-alpha-D-galactose [chloroplast] + [GL0201] DG(16:0/16:0) [chloroplastMembrane] -> Uridine diphosphate [chloroplast] + H+, proton [chloroplast] + [GL0501] MGDG(16:0/16:0) [chloroplastMembrane]
   Evidence: PMID 11553816
   KEGG R02691; MetaNetX MNXR147755

2. palmitoyl-(glycerolipid) 7-desaturase, EC 1.14.19.42
   O2, oxygen [chloroplast] + 2 H+, proton [chloroplast] + 2 Reduced ferredoxin [chloroplast] + [GL0501] MGDG(16:0/16:0) [chloroplastMembrane] -> 2 H2O, water [chloroplast] + 2 Oxidized ferredoxin [chloroplast] + [GL0501] MGDG(16:0/16:1(7Z)) [chloroplastMembrane]
   Genes: LOC102601797
   Evidence: PMID 15579662

3. palmitoyl-(glycerolipid) 7-desaturase, EC 1.14.19.42
   O2, oxygen [chloroplast] + 2 H+, proton [chloroplast] + 2 Reduced ferredoxin [chloroplast] + [GL0501] MGDG(16:0/16:1(7Z)) [chloroplastMembrane] -> 2 H2O, water [chloroplast] + 2 Oxidized ferredoxin [chloroplast] + [GL0501] MGDG(16:1(7Z)/16:1(7Z)) [chloroplastMembrane]
   Genes: LOC102601797
   Evidence: PMID 15579662

4. omega-6 fatty acid desaturase, chloroplastic, EC 1.14.19.23
   O2, oxygen [chloroplast] + 2 H+, proton [chloroplast] + 2 Reduced ferredoxin [chloroplast] + [GL0501] MGDG(16:1(7Z)/16:1(7Z)) [chloroplastMembrane] -> 2 H2O, water [chloroplast] + 2 Oxidized ferredoxin [chloroplast] + [GL0501] MGDG(16:1(7Z)/16:2(7Z,10Z)) [chloroplastMembrane]
   Genes: LOC102590621

5. omega-6 fatty acid desaturase, chloroplastic, EC 1.14.19.23
   O2, oxygen [chloroplast] + 2 H+, proton [chloroplast] + 2 Reduced ferredoxin [chloroplast] + [GL0501] MGDG(16:1(7Z)/16:2(7Z,10Z)) [chloroplastMembrane] -> 2 H2O, water [chloroplast] + 2 Oxidized ferredoxin [chloroplast] + [GL0501] MGDG(16:2(7Z,10Z)/16:2(7Z,10Z)) [chloroplastMembrane]
   Genes: LOC102590621

6. omega-6 fatty acid desaturase, chloroplastic, EC 1.14.19.23
   O2, oxygen [chloroplast] + 2 H+, proton [chloroplast] + 2 Reduced ferredoxin [chloroplast] + [GL0501] MGDG(16:0/16:1(7Z)) [chloroplastMembrane] -> 2 H2O, water [chloroplast] + 2 Oxidized ferredoxin [chloroplast] + [GL0501] MGDG(16:0/16:2(7Z,10Z)) [chloroplastMembrane]
   Genes: LOC102590621

7. palmitoyl-(glycerolipid) 7-desaturase, EC 1.14.19.42
   O2, oxygen [chloroplast] + 2 H+, proton [chloroplast] + 2 Reduced ferredoxin [chloroplast] + [GL0501] MGDG(18:1(9Z)/16:0), prokaryotic [chloroplastMembrane] -> 2 H2O, water [chloroplast] + 2 Oxidized ferredoxin [chloroplast] + [GL0501] MGDG(18:1(9Z)/16:1(7Z)), prokaryotic [chloroplastMembrane]
   Genes: LOC102601797
   Evidence: PMID 15579662

8. omega-6 fatty acid desaturase, chloroplastic, EC 1.14.19.23
   O2, oxygen [chloroplast] + 2 H+, proton [chloroplast] + 2 Reduced ferredoxin [chloroplast] + [GL0501] MGDG(18:1(9Z)/16:1(7Z)), prokaryotic [chloroplastMembrane] -> 2 H2O, water [chloroplast] + 2 Oxidized ferredoxin [chloroplast] + [GL0501] MGDG(18:2(9Z,12Z)/16:1(7Z)), prokaryotic [chloroplastMembrane]
   Genes: LOC102590621

9. omega-6 fatty acid desaturase, chloroplastic, EC 1.14.19.23
   O2, oxygen [chloroplast] + 2 H+, proton [chloroplast] + 2 Reduced ferredoxin [chloroplast] + [GL0501] MGDG(18:2(9Z,12Z)/16:1(7Z)), prokaryotic [chloroplastMembrane] -> 2 H2O, water [chloroplast] + 2 Oxidized ferredoxin [chloroplast] + [GL0501] MGDG(18:2(9Z,12Z)/16:2(7Z,10Z)), prokaryotic [chloroplastMembrane]
   Genes: LOC102590621

10. omega-6 fatty acid desaturase, chloroplastic, EC 1.14.19.23
   O2, oxygen [chloroplast] + 2 H+, proton [chloroplast] + 2 Reduced ferredoxin [chloroplast] + [GL0501] MGDG(18:1(9Z)/16:1(7Z)), prokaryotic [chloroplastMembrane] -> 2 H2O, water [chloroplast] + 2 Oxidized ferredoxin [chloroplast] + [GL0501] MGDG(18:1(9Z)/16:2(7Z,10Z)), prokaryotic [chloroplastMembrane]
   Genes: LOC102590621

11. omega-6 fatty acid desaturase, chloroplastic, EC 1.14.19.23
   O2, oxygen [chloroplast] + 2 H+, proton [chloroplast] + 2 Reduced ferredoxin [chloroplast] + [GL0501] MGDG(18:1(9Z)/16:2(7Z,10Z)), prokaryotic [chloroplastMembrane] -> 2 H2O, water [chloroplast] + 2 Oxidized ferredoxin [chloroplast] + [GL0501] MGDG(18:2(9Z,12Z)/16:2(7Z,10Z)), prokaryotic [chloroplastMembrane]
   Genes: LOC102590621

12. omega-6 fatty acid desaturase, chloroplastic, EC 1.14.19.23
   O2, oxygen [chloroplast] + 2 H+, proton [chloroplast] + 2 Reduced ferredoxin [chloroplast] + [GL0501] DGDG(18:1(9Z)/16:0), prokaryotic [chloroplastMembrane] -> 2 H2O, water [chloroplast] + 2 Oxidized ferredoxin [chloroplast] + [GL0501] DGDG(18:2(9Z,12Z)/16:0), prokaryotic [chloroplastMembrane]
   Genes: LOC102590621

13. omega-6 fatty acid desaturase, chloroplastic, EC 1.14.19.23
   O2, oxygen [chloroplast] + 2 H+, proton [chloroplast] + 2 Reduced ferredoxin [chloroplast] + [GL0501] DGDG(18:1(9Z)/16:2(7Z,10Z)), prokaryotic [chloroplastMembrane] -> 2 H2O, water [chloroplast] + 2 Oxidized ferredoxin [chloroplast] + [GL0501] DGDG(18:2(9Z,12Z)/16:2(7Z,10Z)), prokaryotic [chloroplastMembrane]
   Genes: LOC102590621

14. omega-6 fatty acid desaturase, chloroplastic, EC 1.14.19.23
   O2, oxygen [chloroplast] + 2 H+, proton [chloroplast] + 2 Reduced ferredoxin [chloroplast] + [GL0501] DGDG(16:1(7Z)/16:1(7Z)) [chloroplastMembrane] -> 2 H2O, water [chloroplast] + 2 Oxidized ferredoxin [chloroplast] + [GL0501] DGDG(16:1(7Z)_16:2(7Z,10Z)) [chloroplastMembrane]
   Genes: LOC102590621

15. omega-6 fatty acid desaturase, chloroplastic, EC 1.14.19.23
   O2, oxygen [chloroplast] + 2 H+, proton [chloroplast] + 2 Reduced ferredoxin [chloroplast] + [GL0501] DGDG(16:1(7Z)_16:2(7Z,10Z)) [chloroplastMembrane] -> 2 H2O, water [chloroplast] + 2 Oxidized ferredoxin [chloroplast] + [GL0501] DGDG(16:2(7Z,10Z)/16:2(7Z,10Z)) [chloroplastMembrane]
   Genes: LOC102590621

16. sn-2 acyl-lipid omega-3 desaturase, chloroplastic, EC 1.14.19.35
   O2, oxygen [chloroplast] + 2 H+, proton [chloroplast] + 2 Reduced ferredoxin [chloroplast] + [GL0501] DGDG(16:2(7Z,10Z)/16:2(7Z,10Z)) [chloroplastMembrane] -> 2 H2O, water [chloroplast] + 2 Oxidized ferredoxin [chloroplast] + [GL0501] DGDG(16:2(7Z,10Z)/16:3(7Z,10Z,13Z)) [chloroplastMembrane]
   Evidence: PMID 15545277

Subsystem: galactolipid synthesis, prokaryotic pathway